Purine catabolism in Finegoldia magna ATCC 29328
Subsystem of AGORA2 Finegoldia magna ATCC 29328, a genome-scale metabolic model of Finegoldia magna ATCC 29328, version 2.01. It holds 7 reactions and 3 genes.

reaction | equation | compartment | EC | gene rule | PMID
adenosine hydrolase | Adenosine + Water => Adenine + D-ribose | cytosol | 3.2.2.8 | g.927.peg.103 | -
Purine-Nucleoside Phosphorylase (Deoxyadenosine) | 2-deoxyadenosine + hydrogenphosphate <=> 2-Deoxy-D-ribose 1-phosphate + Adenine | cytosol | 2.4.2.1 | g.927.peg.1343 | -
Purine-Nucleoside Phosphorylase (Deoxyguanosine) | Deoxyguanosine + hydrogenphosphate <=> 2-Deoxy-D-ribose 1-phosphate + Guanine | cytosol | 2.4.2.1, 2.4.2.4 | g.927.peg.1343 | -
Purine-Nucleoside Phosphorylase (Deoxyinosine) | Deoxyinosine + hydrogenphosphate <=> 2-Deoxy-D-ribose 1-phosphate + Hypoxanthine | cytosol | 2.4.2.1, 2.4.2.4 | g.927.peg.1343 | -
Purine-Nucleoside Phosphorylase (Inosine) | Inosine + hydrogenphosphate <=> Hypoxanthine + alpha-D-Ribose 1-phosphate | cytosol | 2.4.2.1, 2.4.2.15 | g.927.peg.1343 | -
Purine-Nucleoside Phosphorylase (Guanosine) | Guanosine + hydrogenphosphate <=> Guanine + alpha-D-Ribose 1-phosphate | cytosol | 2.4.2.1, 2.4.2.15 | g.927.peg.1343 | -
xanthine phosphoribosyltransferase | 5-Phospho-alpha-D-ribose 1-diphosphate + Xanthine => Diphosphate + Xanthosine 5-phosphate | cytosol | 2.4.2.22, 2.4.2.8 | 334413.6.1236.peg | -